Pyruvate metabolism in an organism or community that the file does not name
Subsystem of GCF_001425485 (apachecolab/GEM-Generation-Pipeline), a genome-scale metabolic model of an organism or community that the file does not name. It holds 15 reactions and 16 genes.
The model file names no subsystems; reactions are grouped by the subsystem or pathway that their identifiers have in BiGG, VMH, KEGG or MetaCyc, so a group may be only a fragment of its pathway.

reaction | equation | compartment | EC | gene rule | PMID
AADb | Acetate + ATP <=> Acetyl-adenylate + Diphosphate | cytosol | - | WP_056692557.1 | -
AADa | Acetyl-adenylate + CoA <=> Acetyl-CoA + AMP | cytosol | - | WP_056692557.1 | -
PTAr: Phosphotransacetylase | Acetyl-CoA + Phosphate <=> Acetyl phosphate + CoA | cytosol | 2.3.1.8 | WP_056693476.1 | -
ACLS_d: 2-alpha-Hydroxyethylthiamine diphosphate lipoamide | Hydroxy ethyl Thiamin diphosphate + Lipoamide <=> S-Acetyldihydrolipoamide + Thiamine diphosphate | cytosol | - | WP_056695222.1 or WP_082537254.1 | -
ACS: Acetyl-CoA synthetase | Acetate + ATP + CoA => Acetyl-CoA + AMP + Diphosphate | cytosol | 6.2.1.1 | WP_056692557.1 or WP_082537185.1 | -
ALCD22_L: Alcohol dehydrogenase (L-lactaldehyde) | L-Lactaldehyde + NAD+ <=> H+ + Methylglyoxal + NADH | cytosol | 1.1.1.21, 1.1.1.6, 1.1.1.78 | WP_056689023.1 or WP_056691143.1 or WP_056694385.1 | -
GLYCS_I | Reduced glutathione + Methylglyoxal => (R)-S-Lactoylglutathione | cytosol | - | WP_056689578.1 | -
GLYCS_II | H2O + (R)-S-Lactoylglutathione => Reduced glutathione + H+ + L-Lactate | cytosol | - | WP_056695162.1 | -
LALDO: D-Lactaldehyde NAD+ oxidoreductase (glutathione-formylating) | Reduced glutathione + D-Lactaldehyde + NAD+ <=> H+ + (R)-S-Lactoylglutathione + NADH | cytosol | - | WP_056691143.1 | -
DMALRED: (S)-Malate:(acceptor) oxidoreductase | FAD + L-Malate => FADH2 + Oxaloacetate | cytosol | 1.1.5.4 | WP_056695610.1 | -
OAADC: Oxaloacetate decarboxylase | H+ + Oxaloacetate => CO2 + Pyruvate | cytosol | 1.1.1.38, 1.1.1.40, 4.1.1.3 | WP_056700129.1 | -
D3AIBT | D-3-Amino-isobutanoate + Pyruvate <=> 2-Methyl-3-oxopropanoate + L-Alanine | cytosol | - | - | -
LDH_D: D-lactate dehydrogenase | D-Lactate + NAD+ <=> H+ + NADH + Pyruvate | cytosol | 1.1.1.28 | WP_056690182.1 | -
ALCD2ir: Alcohol dehydrogenase  reverse rxn  acetaldehyde   ethanol | Acetaldehyde + H+ + NADH <=> Ethanol + NAD+ | cytosol | 1.1.1.1, 1.1.1.71 | WP_056689023.1 or WP_056691143.1 or WP_056693044.1 or WP_056696983.1 | -
ALCD2x: Alcohol dehydrogenase (ethanol) | Ethanol + NAD+ <=> Acetaldehyde + H+ + NADH | cytosol | 1.1.1.1, 1.1.1.71 | WP_056689023.1 or WP_056691143.1 or WP_056692463.1 or WP_056693044.1 or WP_056696983.1 | -

Genes: WP_056692557.1, WP_056695222.1, WP_082537254.1, WP_082537185.1, WP_056689023.1, WP_056691143.1, WP_056694385.1, WP_056693044.1, WP_056696983.1, WP_056692463.1, WP_056695610.1, WP_056689578.1, WP_056695162.1, WP_056690182.1, WP_056700129.1, WP_056693476.1